1262954.0 (lanl/friendlyNets): genome-scale metabolic model of Ruminococcus sp. CAG:330
File 1262954.0.xml in the GitHub repository lanl/friendlyNets.

The model has 873 reactions, 874 metabolites and 543 genes. Metabolites by compartment: cytosol 819, extracellular space 55.
The model file names no subsystems; reactions are grouped by the subsystem or pathway that their identifiers have in BiGG, VMH, KEGG or MetaCyc, so a group may be only a fragment of its pathway.

Subsystems (reactions, genes):
- Reactions with no subsystem: 205, 179
- Transport: 65, 41
- Exchange and demand reactions: 58, 0
- Purine metabolism: 55, 34
- Pyrimidine metabolism: 45, 25
- Porphyrin and chlorophyll metabolism: 32, 26
- Fatty acid biosynthesis: 24, 14
- Arginine and proline metabolism: 20, 20
- Phenylalanine, tyrosine and tryptophan biosynthesis: 19, 15
- Cysteine and methionine metabolism: 18, 15
- Glycolysis / Gluconeogenesis: 15, 18
- Glycine, serine and threonine metabolism: 14, 16
- Histidine metabolism: 13, 14
- Nicotinate and nicotinamide metabolism: 13, 11
- Lysine biosynthesis: 13, 7
- Pantothenate and CoA biosynthesis: 12, 8
- Alanine, aspartate and glutamate metabolism: 11, 21
- Terpenoid backbone biosynthesis: 11, 6
- Galactose metabolism: 11, 14
- Ubiquinone and other terpenoid-quinone biosynthesis: 11, 3
- Riboflavin metabolism: 10, 5
- Starch and sucrose metabolism: 9, 12
- One carbon pool by folate: 9, 6
- Valine, leucine and isoleucine biosynthesis: 9, 7
- Vitamin B6 metabolism: 8, 6
- Amino sugar and nucleotide sugar metabolism: 8, 7
- Peptidoglycan biosynthesis: 7, 5
- Fructose and mannose metabolism: 7, 6
- Citrate cycle (TCA cycle): 7, 9
- Thiamine metabolism: 7, 7
- Folate biosynthesis: 7, 4
- Pentose phosphate pathway: 6, 5
- Glycerophospholipid metabolism: 5, 2
- biotin biosynthesis I: 5, 3
- Streptomycin biosynthesis: 4, 4
- Phenylalanine metabolism: 4, 7
- Propanoate metabolism: 4, 6
- Pyruvate metabolism: 4, 5
- Pentose and glucuronate interconversions: 3, 4
- Methane metabolism: 3, 3
- Sulfur metabolism: 3, 4
- Carbon fixation in photosynthetic organisms: 3, 3
- Valine, leucine and isoleucine degradation: 3, 1
- Biotin metabolism: 3, 1
- superpathway of chorismate metabolism: 3, 1
- D-Glutamine and D-glutamate metabolism: 3, 3
- beta-Alanine metabolism: 3, 3
- Glycerolipid metabolism: 3, 4
- ubiquinol-8 biosynthesis (eukaryotic): 3, 0
- glycine biosynthesis II: 3, 0
- Lysine degradation: 2, 1
- Nitrogen metabolism: 2, 1
- Glutathione metabolism: 2, 2
- Tyrosine metabolism: 2, 1
- adenosylcobalamin biosynthesis II (aerobic): 2, 1
- D-Alanine metabolism: 2, 2
- long-chain fatty acid activation: 2, 3
- Tryptophan metabolism: 2, 1
- thiazole biosynthesis II (aerobic bacteria): 2, 3
- L-methionine biosynthesis I: 2, 0
- S-adenosyl-L-methionine cycle I: 1, 1
- (aminomethyl)phosphonate degradation: 1, 2
- Taurine and hypotaurine metabolism: 1, 1
- L-lysine biosynthesis I: 1, 1
- Aminobenzoate degradation: 1, 1
- superoxide radicals degradation: 1, 1
- rubber biosynthesis: 1, 1
- glycerol degradation V: 1, 1
- ATP biosynthesis: 1, 6
- Butanoate metabolism: 1, 3
- superpathway of methylglyoxal degradation: 1, 1
- ophiobolin F biosynthesis: 1, 1
- aerobic respiration I (cytochrome c): 1, 1
- Glyoxylate and dicarboxylate metabolism: 1, 2
- Benzoate degradation: 1, 1
- Carbon fixation pathways in prokaryotes: 1, 1
- Styrene degradation: 1, 1
- Lipopolysaccharide biosynthesis: 1, 2
- 9-decynoate biosynthesis: 1, 2
- sedoheptulose bisphosphate bypass: 1, 2
- thiamine diphosphate biosynthesis I (E. coli): 1, 2
- thiazole biosynthesis I (facultative anaerobic bacteria): 1, 1
- S-methyl-5'-thioadenosine degradation III: 1, 1
- methylerythritol phosphate pathway I: 1, 2
- superpathway of fucose and rhamnose degradation: 1, 1
- glycogen degradation I: 1, 2
- L-lysine degradation VII: 1, 0
- poly(ribitol phosphate) wall teichoic acid biosynthesis I (B. subtilis): 1, 0
- enterobacterial common antigen biosynthesis: 1, 0
- trehalose biosynthesis I: 1, 0
- mixed acid fermentation: 1, 0
- L-cysteine degradation II: 1, 0

Biomass reaction biomass: 0.00719528 Siroheme + 0.00719528 Mn2+ + 0.0251172 Phosphatidylglycerol dioctadecanoyl + 0.0251172 phosphatidylethanolamine dioctadecanoyl + 0.00719528 Heme + 0.0251172 Stearoylcardiolipin (B. subtilis) + 0.00309563 Stearoyllipoteichoic acid (n=24), linked, N-acetyl-D-glucosamine + 0.00309563 tcam + 0.00719528 Ca2+ + 0.00719528 K+ + 0.00309563 Stearoyllipoteichoic acid (n=24), linked, D-alanine substituted + 0.00719528 Cl- + 0.0116907 dGTP + 0.00719528 S-Adenosyl-L-methionine + 0.409331 Glycine + 0.176189 L-Phenylalanine + RNA transcription + Protein biosynthesis + 0.161028 L-Proline + 0.00719528 Calomide + 0.00719528 Tetrahydrofolate + 0.00719528 FAD + 0.0544956 L-Tryptophan + 0.0151845 TTP + 0.0424026 GTP + 0.00309563 glycerol teichoic acid (n=45), linked, unsubstituted + 0.11104 L-Tyrosine + 0.186842 L-Threonine + 0.00309563 Stearoyllipoteichoic acid (n=24), linked, unsubstituted + 0.267561 L-Alanine + 0.00719528 Sulfate + 0.0261242 CTP + 0.00309563 Stearoyllipoteichoic acid (n=24), linked, glucose substituted + 0.261005 L-Glutamine + 41.2914 ATP + 0.00719528 NADP + 0.056954 L-Cysteine + 0.00719528 Fe2+ + 0.00719528 BIOT + 0.193398 L-Arginine + 0.00719528 Putrescine + 0.34746 L-Leucine + 0.00719528 UDP-N-acetylglucosamine + 0.00719528 CoA + 0.00719528 ACP + 0.00719528 Spermidine + 0.148326 L-Aspartate + 0.00719528 TPP + 0.00309563 glycerol teichoic acid (n=45), linked, D-ala substituted + 0.00719528 Mg + 0.00309563 Bactoprenyl diphosphate + 0.00719528 NAD + DNA replication + 0.261005 L-Glutamate + 0.00309563 Peptidoglycan polymer (n subunits) + 0.0151845 dATP + 0.00719528 FMN + 0.216753 L-Serine + 0.00719528 GSH + 0.00719528 Zn2+ + 0.00719528 Menaquinone 8 + 0.307716 L-Valine + 0.148326 L-Asparagine + 41.257 H+ + 0.0819482 L-Histidine + 0.113498 L-Methionine + 0.0116907 dCTP + 0.00719528 Riboflavin + 0.270429 L-Isoleucine + 0.0282247 UTP + 0.00719528 5-Methyltetrahydrofolate + 0.00719528 fe3 + 0.323695 L-Lysine + 0.00719528 10-Formyltetrahydrofolate + 0.00309563 glycerol teichoic acid (n=45), linked, glucose substituted + 0.00719528 Ubiquinone-8 + 0.00719528 Co2+ + 0.00719528 Cu2+ + 0.00719528 Pyridoxal phosphate + 0.00719528 2-Demethylmenaquinone 8 => 0.00719528 apo-ACP + Biomass + 0.00719528 Cobinamide + 41.2498 Phosphate + 0.00719528 Dimethylbenzimidazole + 41.257 ADP + 0.0123825 Peptidoglycan polymer (n-1 subunits) + 45.354 H2O + 0.184897 PPi